ModelinRefCondition_2mecdp (SystemsBioinformatics/cbmpy): Fatty acid biosynthesis
Organism: an organism or community that the file does not name
30 reactions.
The model file names no subsystems; reactions are grouped by the subsystem or pathway that their identifiers have in BiGG, VMH, KEGG or MetaCyc, so a group may be only a fragment of its pathway.

1. stearoyl-CoA desaturase (delta-9 desaturase) (DES_9)
   2 H+ + O2 + Octadecanoyl-ACP (n-C18_0ACP) + 2 Reduced ferredoxin -> 2 H2O + cis-octadec-9-enoyl-[acyl-carrier protein] (n-C18_1) + 2 Oxidized ferredoxin  (cytosol)

2. glycerol-3-phosphate acyltransferase (C18_1) (G3PAT181_9)
   cis-octadec-9-enoyl-[acyl-carrier protein] (n-C18_1) + Glycerol 3-phosphate -> acyl carrier protein + 1-octadec-9-enoyl-sn-glycerol 3-phosphate  (cytosol)

3. 1-octadec-enoyl-sn-glycerol 3-phosphate O-acyltransferase (n-C18_1) (AGPAT181_9)
   1-octadec-9-enoyl-sn-glycerol 3-phosphate + cis-octadec-9-enoyl-[acyl-carrier protein] (n-C18_1) -> acyl carrier protein + 1,2-dioctadec-9-enoyl-sn-glycerol 3-phosphate  (cytosol)

4. CDP-diacylglycerol synthetase (n-C18_1) (DASYN181_9)
   H+ + 1,2-dioctadec-9-enoyl-sn-glycerol 3-phosphate + CTP -> Diphosphate + CDP-1,2-dioctadec-9-enoylglycerol  (cytosol)

5. Phosphatidylglycerol synthase (n-C18_1) (PGSA181_9)
   CDP-1,2-dioctadec-9-enoylglycerol + Glycerol 3-phosphate -> H+ + CMP + Phosphatidylglycerophosphate (dioctadec-9-enoyl, n-C18_1)  (cytosol)

6. phosphatidylglycerol phosphate phosphatase (n-C18_1) (PGPP181_9)
   H2O + Phosphatidylglycerophosphate (dioctadec-9-enoyl, n-C18_1) -> Phosphate + Phosphatidylglycerol (dioctadec-9-enoyl, n-C18_1)  (cytosol)

7. stearoyl-CoA desaturase (delta-12 desaturase) (DES_12)
   2 H+ + O2 + cis-octadec-9-enoyl-[acyl-carrier protein] (n-C18_1) + 2 Reduced ferredoxin -> 2 H2O + linoleoyl-ACP (n-C18_2ACP) + 2 Oxidized ferredoxin  (cytosol)

8. stearoyl-CoA desaturase (delta-6 desaturase) (DES_6B)
   2 H+ + O2 + linoleoyl-ACP (n-C18_2ACP) + 2 Reduced ferredoxin -> 2 H2O + G-linolenoilACP + 2 Oxidized ferredoxin  (cytosol)

9. 1-octadec-enoyl-sn-glycerol 3-phosphate O-acyltransferase (n-C18_3) (AGPAT183_6_9_12)
   1-octadec-6-9-12trienoyl-sn-glycerol 3-phosphate + G-linolenoilACP -> acyl carrier protein + 1,2-dioctadec-6-9-12-trienoyl-sn-glycerol 3-phosphate  (cytosol)

10. CDP-diacylglycerol synthetase (n-C18_3) (DASYN183_6_9_12)
   H+ + 1,2-dioctadec-6-9-12-trienoyl-sn-glycerol 3-phosphate + CTP -> Diphosphate + CDP-1,2-dioctadec-6-9-12-trienoylglycerol  (cytosol)

11. Phosphatidylglycerol synthase (n-C18_3) (PGSA183_6_9_12)
   CDP-1,2-dioctadec-6-9-12-trienoylglycerol + Glycerol 3-phosphate -> H+ + CMP + Phosphatidylglycerophosphate (dioctadec-6-9-12-trienoyl, n-C18_3)  (cytosol)

12. phosphatidylglycerol phosphate phosphatase (n-C18_3) (PGPP183_6_9_12)
   H2O + Phosphatidylglycerophosphate (dioctadec-6-9-12-trienoyl, n-C18_3) -> Phosphate + Phosphatidylglycerol (dioctadec-6-9-12-trienoyl, n-C18_3)  (cytosol)

13. glycerol-3-phosphate acyltransferase (C18_4) (G3PAT184_6_9_12_15)
   G-linolenoilACP + Glycerol 3-phosphate -> acyl carrier protein + 1-octadec-6-9-12trienoyl-sn-glycerol 3-phosphate  (cytosol)

14. 1-octadec-enoyl-sn-glycerol 3-phosphate O-acyltransferase (n-C18_2) (AGPAT182_9_12)
   1-octadec-9-12-dienoyl-sn-glycerol 3-phosphate + linoleoyl-ACP (n-C18_2ACP) -> acyl carrier protein + 1,2-dioctadec-9-12-dienoyl-sn-glycerol 3-phosphate  (cytosol)

15. CDP-diacylglycerol synthetase (n-C18_2) (DASYN182_9_12)
   H+ + 1,2-dioctadec-9-12-dienoyl-sn-glycerol 3-phosphate + CTP -> Diphosphate + CDP-1,2-dioctadec-9-12-dienoylglycerol  (cytosol)

16. Phosphatidylglycerol synthase (n-C18_2) (PGSA182_9_12)
   CDP-1,2-dioctadec-9-12-dienoylglycerol + Glycerol 3-phosphate -> H+ + CMP + Phosphatidylglycerophosphate (dioctadec-9-12-dienoyl, n-C18_2)  (cytosol)

17. phosphatidylglycerol phosphate phosphatase (n-C18_2) (PGPP182_9_12)
   H2O + Phosphatidylglycerophosphate (dioctadec-9-12-dienoyl, n-C18_2) -> Phosphate + Phosphatidylglycerol (dioctadec-9-12-dienoyl, n-C18_2)  (cytosol)

18. stearoyl-CoA desaturase (delta-15 desaturase) (DES_15)
   2 H+ + O2 + linoleoyl-ACP (n-C18_2ACP) + 2 Reduced ferredoxin -> 2 H2O + 2 Oxidized ferredoxin + A-lineloyl-ACP (n-C18_3ACP)  (cytosol)

19. glycerol-3-phosphate acyltransferase (C18_3) (G3PAT183_9_12_15)
   A-lineloyl-ACP (n-C18_3ACP) + Glycerol 3-phosphate -> acyl carrier protein + 1-octadec-9-12-15-trienoyl-sn-glycerol 3-phosphate  (cytosol)

20. 1-octadec-enoyl-sn-glycerol 3-phosphate O-acyltransferase (n-C18_3) (AGPAT183_9_12_15)
   A-lineloyl-ACP (n-C18_3ACP) + 1-octadec-9-12-15-trienoyl-sn-glycerol 3-phosphate -> acyl carrier protein + 1,2-dioctadec-9-12-15-trienoyl-sn-glycerol 3-phosphate  (cytosol)

21. CDP-diacylglycerol synthetase (n-C18_3) (DASYN183_9_12_15)
   H+ + 1,2-dioctadec-9-12-15-trienoyl-sn-glycerol 3-phosphate + CTP -> Diphosphate + CDP-1,2-dioctadec-9-12-15-trienoylglycerol  (cytosol)

22. Phosphatidylglycerol synthase (n-C18_3) (PGSA183_9_12_15)
   CDP-1,2-dioctadec-9-12-15-trienoylglycerol + Glycerol 3-phosphate -> H+ + CMP + Phosphatidylglycerophosphate (dioctadec-9-12-15-trienoyl, n-C18_3)  (cytosol)

23. phosphatidylglycerol phosphate phosphatase (n-C18_3) (PGPP183_9_12_15)
   H2O + Phosphatidylglycerophosphate (dioctadec-9-12-15-trienoyl, n-C18_3) -> Phosphate + Phosphatidylglycerol (dioctadec-9-12-15-trienoyl, n-C18_3)  (cytosol)

24. stearoyl-CoA desaturase (delta-6 desaturase) (DES_6)
   2 H+ + O2 + 2 Reduced ferredoxin + A-lineloyl-ACP (n-C18_3ACP) -> 2 H2O + OctadecatetraenoilACP + 2 Oxidized ferredoxin  (cytosol)

25. glycerol-3-phosphate acyltransferase (C18_3) (G3PAT183_6_9_12)
   OctadecatetraenoilACP + Glycerol 3-phosphate -> acyl carrier protein + 1-octadec-6-9-12-15-tetraenoyl-sn-glycerol 3-phosphate  (cytosol)

26. 1-octadec-enoyl-sn-glycerol 3-phosphate O-acyltransferase (n-C18_4) (AGPAT184_6_9_12_15)
   1-octadec-6-9-12-15-tetraenoyl-sn-glycerol 3-phosphate + OctadecatetraenoilACP -> acyl carrier protein + 1,2-dioctadec-6-9-12-15-tetraenoyl-sn-glycerol 3-phosphate  (cytosol)

27. CDP-diacylglycerol synthetase (n-C18_4) (DASYN184_6_9_12_15)
   H+ + 1,2-dioctadec-6-9-12-15-tetraenoyl-sn-glycerol 3-phosphate + CTP -> Diphosphate + CDP-1,2-dioctadec-6-9-12-15-tetraenoylglycerol  (cytosol)

28. Phosphatidylglycerol synthase (n-C18_4) (PGSA184_6_9_12_15)
   CDP-1,2-dioctadec-6-9-12-15-tetraenoylglycerol + Glycerol 3-phosphate -> H+ + CMP + Phosphatidylglycerophosphate (dioctadec-6-9-12-15-tetraenoyl, n-C18_4)  (cytosol)

29. phosphatidylglycerol phosphate phosphatase (n-C18_4) (PGPP184_6_9_12_15)
   H2O + Phosphatidylglycerophosphate (dioctadec-6-9-12-15-tetraenoyl, n-C18_4) -> Phosphate + Phosphatidylglycerol (dioctadec-6-9-12-15-tetraenoyl, n-C18_4)  (cytosol)

30. glycerol-3-phosphate acyltransferase (C18_2) (G3PAT182_9_12)
   linoleoyl-ACP (n-C18_2ACP) + Glycerol 3-phosphate -> acyl carrier protein + 1-octadec-9-12-dienoyl-sn-glycerol 3-phosphate  (cytosol)